Oscillatoria-nigro-viridis (paromita98/RECONSTRUCTION-OF-GENOME-SCALE-METABOLIC-MODEL): formaldehyde oxidation VII (THF pathway)
Organism: an organism or community that the file does not name
3 reactions and 2 genes.

1. 5,10-methylenetetrahydrofolate:NADP+ oxidoreductase, EC 1.5.1.5
   NADP + 5-10-Methylenetetrahydrofolate <=> NADPH + 5-10-Methenyltetrahydrofolate  (cytosol)
   Genes: NC_019729_1_6336132_6336974
   KEGG R01220; MetaNetX MNXR101749

2. 5,10-Methenyltetrahydrofolate 5-hydrolase(decyclizing), EC 3.5.4.9
   H2O + 5-10-Methenyltetrahydrofolate <=> H+ + 10-Formyltetrahydrofolate  (cytosol)
   Genes: NC_019729_1_6336132_6336974
   KEGG R01655; MetaNetX MNXR101748

3. 10-Formyltetrahydrofolate amidohydrolase, EC 3.5.1.10
   H2O + 10-Formyltetrahydrofolate => H+ + Formate + Tetrahydrofolate  (cytosol)
   Genes: NC_019729_1_4587826_4586999
   KEGG R00944; MetaNetX MNXR99669